# Base excision repair - Caulobacter vibrioides CB15
KEGG pathway ccr03410
Organism: Caulobacter vibrioides CB15 (Prokaryotes > Bacteria > Alphaproteobacteria > Caulobacter)
The steps and any description are KEGG's general ones. This genome's genes are matched to them by orthology.
Class: Genetic Information Processing > Replication and repair

[Genes]
* CC_3731: endonuclease III [K10773; EC 3.2.2.-, 4.2.99.18]
* CC_2272: endonuclease III family protein [K10773; EC 3.2.2.-, 4.2.99.18]
* CC_0377: A/G-specific adenine glycosylase [K03575; EC 3.2.2.31]
* CC_3707: formamidopyrimidine-DNA glycosylase [K10563; EC 3.2.2.23, 4.2.99.18]
* CC_2201: DNA-3-methyladenine glycosylase, putative [K01247; EC 3.2.2.21]
* CC_0382: DNA-3-methyladenine glycosylase I [K01246; EC 3.2.2.20]
* CC_1549: conserved hypothetical protein [K21929; EC 3.2.2.27]
* CC_2333: phage SPO1 DNA polymerase-related protein [K21929; EC 3.2.2.27]
* CC_1333: phage SPO1 DNA polymerase-related protein [K21929; EC 3.2.2.27]
* CC_3706: exodeoxyribonuclease III [K01142; EC 3.1.11.2]
* CC_2011: exodeoxyribonuclease III [K01142; EC 3.1.11.2]
* CC_3464: DNA polymerase I [K02335; EC 2.7.7.7]
* CC_1386: single-stranded-DNA-specific exonuclease RecJ [K07462; EC 3.1.-.-]
* CC_1522: DNA ligase, NAD-dependent [K01972; EC 6.5.1.2]
